# De Novo Triacylglycerol Biosynthesis TG(18:1(9Z)/16:1(9Z)/18:3(6Z,9Z,12Z)) (PW173053)

Organism: Rattus norvegicus
Category: Metabolic
Propagated by homology from PW023144

## Summary
A triglyceride (TG, triacylglycerol, TAG, or triacylglyceride) is an ester derived from glycerol and three fatty acids. Triglycerides are the main constituents of body fat in humans and other animals, as well as vegetable fat. They are also present in the blood to enable the bidirectional transference of adipose fat and blood glucose from the liver, and are a major component of human skin oils. (Wikipedia) De novo biosynthesis of triglycerides is also known as the phosphatidic acid pathway, and it is mainly associated with the liver and adipose tissue. All membrane-localized enzymes are coloured dark green in the image. First, dihydroxyacetone phosphate (or glycerone phosphate) from glycolysis is used by the cytosolic enzyme glycerol-3-phosphate dehydrogenase [NAD(+)] to synthesize sn-glycerol 3-phosphate. Second, the mitochondrial outer membrane enzyme glycerol-3-phosphate acyltransferase esterifies an acyl-group to the sn-1 position of sn-glycerol 3-phosphate to form 1-acyl-sn-glycerol 3-phosphate (lysophosphatidic acid or LPA). The next three steps are localized to the endoplasmic reticulum membrane. The enzyme 1-acyl-sn-glycerol-3-phosphate acyltransferase converts LPA into phosphatidic acid (1,2-diacyl-sn-glycerol 3-phosphate) by esterifying an acyl-group to the sn-2 position of the glycerol backbone. Next, magnesium-dependent phosphatidate phosphatase catalyzes the conversion of phosphatidic acid into diacylglycerol. Last, the enzyme diacylglycerol O-acyltransferase synthesizes triacylglycerol from diacylglycerol and a fatty acyl-CoA.

## Reactions among these elements
1. Dihydroxyacetone phosphate + NADH => Glycerol 3-phosphate + NAD; enzyme: Glycerol-3-phosphate dehydrogenase [NAD(+)], cytoplasmic
2. Oleoyl-CoA + Glycerol 3-phosphate => Coenzyme A + LysoPA(18:1(9Z)/0:0); enzyme: Glycerol-3-phosphate acyltransferase (Gpat2), glycerol-3-phosphate acyltransferase
3. LysoPA(18:1(9Z)/0:0) + Palmitoleyl-CoA => Coenzyme A + PA(18:1(9Z)/16:1(9Z)); enzyme: 1-Acyl-sn-glycerol-3-phosphate acyltransferase
4. PA(18:1(9Z)/16:1(9Z)) + Water => DG(18:1(9Z)/16:1(9Z)/0:0) + Phosphate; enzyme: Phosphatidate phosphatase
5. DG(18:1(9Z)/16:1(9Z)/0:0) + γ-Linolenoyl-CoA => TG(18:1(9Z)/16:1(9Z)/18:3(6Z,9Z,12Z)) + Coenzyme A; enzyme: Diacylglycerol O-acyltransferase

## Proteins
Glycerol-3-phosphate dehydrogenase [NAD(+)], cytoplasmic (Gpd1, Q5I0F4)

## Metabolites
Coenzyme A; DG(18:1(9Z)/16:1(9Z)/0:0); Dihydroxyacetone phosphate; Glycerol 3-phosphate; Hydrogen Ion; LysoPA(18:1(9Z)/0:0); NAD; NADH; Oleoyl-CoA; PA(18:1(9Z)/16:1(9Z)); Palmitoleyl-CoA; Phosphate; TG(18:1(9Z)/16:1(9Z)/18:3(6Z,9Z,12Z)); Water; γ-Linolenoyl-CoA